Base excision repair - Chlamydia trachomatis L2b/Ams5
KEGG pathway ctlz03410
Organism: Chlamydia trachomatis L2b/Ams5 (Prokaryotes > Bacteria > Chlamydiota > Chlamydia)
Projected from a reference pathway through KEGG orthologs, so not all of it need apply to this organism.
Class: Genetic Information Processing > Replication and repair

Genes:
* L2BAMS5_00737: endonuclease III [K10773; EC 3.2.2.-, 4.2.99.18]
* L2BAMS5_00638: uracil-DNA glycosylase [K03648; EC 3.2.2.27]
* L2BAMS5_00108: adenine DNA glycosylase [K03575; EC 3.2.2.31]
* L2BAMS5_00656: endonuclease IV [K01151; EC 3.1.21.2]
* L2BAMS5_00467: ssDNA exonuclease RecJ [K07462; EC 3.1.-.-]
* L2BAMS5_00150: NAD-dependent DNA ligase LigA [K01972; EC 6.5.1.2]
